One subsystem of ModelinRefCondition_sqdg161_c (bgoli/cbmpy-dev), a genome-scale metabolic model of an organism or community that the file does not name: 34 reactions.
The model file names no subsystems; reactions are grouped by the subsystem or pathway that their identifiers have in BiGG, VMH, KEGG or MetaCyc, so a group may be only a fragment of its pathway.

- 2 H+ + NADPH + L-1-Pyrroline-3-hydroxy-5-carboxylate <-> NADP+ + trans-4-Hydroxy-L-proline in the cytosol. L-hydroxyproline reductase (NADP) (EC 1.5.1.12, 1.5.1.2), no gene assigned.
- 2 H+ + NADH + L-1-Pyrroline-3-hydroxy-5-carboxylate <-> NAD+ + trans-4-Hydroxy-L-proline in the cytosol. L-hydroxyproline reductase (NAD) (EC 1.5.1.12, 1.5.1.2), no gene assigned.
- O2 + L-Proline + 2-Oxoglutarate <-> Succinate + CO2 + trans-4-Hydroxy-L-proline in the cytosol. L-Proline,2-oxoglutarate:oxygen oxidoreductase (4-hydroxylating) (ER) (EC 1.14.11, 1.14.11.2), no gene assigned.
- ATP + CO2 + Ammonium -> ADP + 2 H+ + Carbamoyl phosphate in the cytosol. Carbamate kinase, no gene assigned.
- Carbamoyl phosphate + Ornithine <-> H+ + Phosphate + L-Citrulline in the cytosol. ornithine carbamoyltransferase (EC 2.1.3.3), no gene assigned.
- ATP + L-Aspartate + L-Citrulline -> H+ + Diphosphate + AMP + N(omega)-(L-Arginino)succinate in the cytosol. argininosuccinate synthase (EC 6.3.4.5), no gene assigned.
- N(omega)-(L-Arginino)succinate <-> Fumarate + L-Arginine in the cytosol. argininosuccinate lyase (EC 4.3.2.1), no gene assigned.
- H+ + L-Arginine -> CO2 + Agmatine in the cytosol. arginine decarboxylase (EC 4.1.1.19), no gene assigned.
- H2O + Agmatine -> Putrescine + Urea in the cytosol. agmatinase (EC 3.5.3.11), no gene assigned.
- Putrescine + S-Adenosylmethioninamine -> H+ + 5-Methylthioadenosine + Spermidine in the cytosol. spermidine synthase (EC 2.5.1.16), no gene assigned.
- Phosphate + 5-Methylthioadenosine -> Adenine + 5-Methylthio-5-deoxy-D-ribose 1-phosphate in the cytosol. 5'-methylthioadenosine phosphorylase (EC 2.4.2.28), no gene assigned.
- 5-Methylthio-5-deoxy-D-ribose 1-phosphate -> 5-Methylthio-5-deoxy-D-ribulose 1-phosphate in the cytosol. 5-methylthioribose-1-phosphate isomerase (EC 5.3.1.23), no gene assigned.
- H2O + 4-Guanidinobutanamide -> Ammonium + 4-Guanidinobutanoate in the cytosol. amidase (EC 3.5.1.4), no gene assigned.
- 4-Guanidinobutanal + NAD+ + H2O <-> 4-Guanidinobutanoate + NADH + H+ in the cytosol. 4 Guanidinobutanoate (EC 1.2.1.54), no gene assigned.
- 4-Guanidinobutanoate + H2O -> 4-Aminobutanoate + Urea in the cytosol. 4-Guanidinobutanoate amidinohydrolase (EC 3.5.3.7), no gene assigned.
- 4-Aminobutanoate + 2-Oxoglutarate -> L-Glutamate + Succinic semialdehyde in the cytosol. 4-aminobutyrate transaminase (EC 2.6.1.19), no gene assigned.
- Acetyl-CoA + L-Glutamate -> H+ + N-Acetyl-L-glutamate + CoA in the cytosol. N-acetylglutamate synthase (EC 2.3.1.1), no gene assigned.
- ATP + N-Acetyl-L-glutamate -> ADP + N-Acetyl-L-glutamyl 5-phosphate in the cytosol. acetylglutamate kinase (EC 2.7.2.8), no gene assigned.
- NADP+ + Phosphate + N-Acetyl-L-glutamate 5-semialdehyde <-> H+ + NADPH + N-Acetyl-L-glutamyl 5-phosphate in the cytosol. N-acetyl-g-glutamyl-phosphate reductase (EC 1.2.1.38), no gene assigned.
- N2-Acetyl-L-ornithine + 2-Oxoglutarate <-> L-Glutamate + N-Acetyl-L-glutamate 5-semialdehyde in the cytosol. acetylornithine transaminase (EC 2.6.1.11), no gene assigned.
- ATP + L-Glutamate -> ADP + L-Glutamate 5-phosphate in the cytosol. glutamate 5-kinase (EC 2.7.2.11), no gene assigned.
- H+ + NADPH + L-Glutamate 5-phosphate -> NADP+ + Phosphate + L-Glutamate 5-semialdehyde in the cytosol. glutamate-5-semialdehyde dehydrogenase (EC 1.2.1.41), no gene assigned.
- L-Glutamate 5-semialdehyde -> H+ + H2O + 1-Pyrroline-5-carboxylate in the cytosol. L-glutamate 5-semialdehyde dehydratase (spontaneous), no gene assigned.
- 2 H+ + NADPH + 1-Pyrroline-5-carboxylate -> NADP+ + L-Proline in the cytosol. pyrroline-5-carboxylate reductase(nadph) (EC 1.5.1.2), no gene assigned.
- FAD [cytosol] + L-Proline [cytosol] -> H+ [cytosol] + FADH2 [extracellular space] + 1-Pyrroline-5-carboxylate [cytosol]. Proline dehydrogenase (EC 1.5.-.-, 1.5.99.8), no gene assigned.
- NAD+ + 2 H2O + 1-Pyrroline-5-carboxylate -> H+ + NADH + L-Glutamate in the cytosol. 1-pyrroline-5-carboxylate dehydrogenase (EC 1.2.1.88, 1.5.1.12), no gene assigned.
- 2 H+ + NADH + 1-Pyrroline-5-carboxylate -> NAD+ + L-Proline in the cytosol. pyrroline-5-carboxylate reductase(nadh) (EC 1.5.1.2, 1.5.99.8), no gene assigned.
- NAD+ + H2O + N4-Acetylaminobutanal -> 2 H+ + NADH + 4-Acetamidobutanoate in the cytosol. N4-Acetylaminobutanal_NAD+ oxidoreductase (EC 1.2.1.3), no gene assigned.
- 2-Oxoglutarate + Ornithine -> L-Glutamate + L-Glutamate 5-semialdehyde in the cytosol. ornithine transaminase (EC 2.6.1.13), no gene assigned.
- NAD+ + H2O + 4-Aminobutanal -> 2 H+ + NADH + 4-Aminobutanoate in the cytosol. Aminobutyraldehyde dehydrogenase (EC 1.2.1.-, 1.2.1.19, 1.2.1.3), no gene assigned.
- H+ + S-Adenosyl-L-methionine -> CO2 + S-Adenosylmethioninamine in the cytosol. adenosylmethionine decarboxylase (EC 4.1.1.50), no gene assigned.
- 2 ATP + H2O + Bicarbonate + L-Glutamine -> 2 ADP + 2 H+ + Phosphate + L-Glutamate + Carbamoyl phosphate in the cytosol. carbamoyl-phosphate synthase (glutamine-hydrolysing) (EC 6.3.5.5), no gene assigned.
- NAD+ + 2 H2O + L-1-Pyrroline-3-hydroxy-5-carboxylate -> H+ + NADH + L-erythro-4-Hydroxyglutamate in the cytosol. L-1-pyrroline-3-hydroxy-5-carboxylate dehydrogenase (EC 1.2.1.88, 1.5.1, 1.5.1.12), no gene assigned.
- 2-Oxoglutarate + L-erythro-4-Hydroxyglutamate -> L-Glutamate + 4-Hydroxy-2-oxoglutarate in the cytosol. L-erythro-4-Hydroxyglutamate_2-oxoglutarate aminotransferase (EC 2.6.1.23), no gene assigned.

Subsystem: Arginine and proline metabolism